TBepimetabat3207Balanced (celawson87/reverseEcology): Glycolysis and Gluconeogenesis, including Archaeal enzymes|Formaldehyde assimilation: Ribulose monophosphate pathway|Glycolysis and Gluconeogenesis|Sucrose Metabolism
Organism: an organism or community that the file does not name
3 reactions and 1 gene.

1. D-Glucose-6-phosphate ketol-isomerase (rxn00558), EC 5.3.1.9
   D-glucose-6-phosphate ⇌ D-fructose-6-phosphate  (cytoplasm)
   Genes: kb|g.236056.CDS.204

2. beta-D-Glucose 6-phosphate ketol-isomerase (rxn02380), EC 5.3.1.9
   beta-D-Glucose 6-phosphate ⇌ D-fructose-6-phosphate  (cytoplasm)
   Genes: kb|g.236056.CDS.204

3. alpha-D-Glucose 6-phosphate ketol-isomerase (rxn01977), EC 5.1.3.15, 5.3.1.9
   D-glucose-6-phosphate ⇌ beta-D-Glucose 6-phosphate  (cytoplasm)
   Genes: kb|g.236056.CDS.204